Pathway: Citrate cycle (TCA cycle) - Acetobacter pasteurianus IFO 3283-32
KEGG pathway apz00020
Organism: Acetobacter pasteurianus IFO 3283-32 (Prokaryotes > Bacteria > Alphaproteobacteria > Acetobacter)
Genes are placed on KEGG's reference pathway by orthology. The organism may not use every step.
Class: Metabolism > Carbohydrate metabolism

The citrate cycle (TCA cycle, Krebs cycle) is an important aerobic pathway for the final steps of the oxidation of carbohydrates and fatty acids. The cycle starts with acetyl-CoA, the activated form of acetate, derived from glycolysis and pyruvate oxidation for carbohydrates and from beta oxidation of fatty acids. The two-carbon acetyl group in acetyl-CoA is transferred to the four-carbon compound of oxaloacetate to form the six-carbon compound of citrate. In a series of reactions two carbons in citrate are oxidized to CO2 and the reaction pathway supplies NADH for use in the oxidative phosphorylation and other metabolic processes. The pathway also supplies important precursor metabolites including 2-oxoglutarate. At the end of the cycle the remaining four-carbon part is transformed back to oxaloacetate. According to the genome sequence data, many organisms seem to lack genes for the full cycle, but contain genes for specific segments.

Citrate cycle (TCA cycle, Krebs cycle) (module M00009, complete in this genome):
1) Acetyl-CoA + Oxaloacetate <=> Citrate. Citrate + CoA <=> Acetyl-CoA + H2O + Oxaloacetate (R00351, EC 2.3.3.1). Catalysed by citrate synthase: APA32_10670.
2) Citrate <=> Isocitrate. Citrate <=> cis-Aconitate + H2O (R01325, EC 4.2.1.3). Catalysed by aconitate hydratase: APA32_25120. Then: Isocitrate <=> cis-Aconitate + H2O (R01900, EC 4.2.1.3). Catalysed by aconitate hydratase: APA32_25120. Alternatively: Citrate <=> Isocitrate (R01324, EC 4.2.1.3). Catalysed by aconitate hydratase: APA32_25120.
3) Isocitrate => 2-Oxoglutarate. Isocitrate + NADP+ <=> Oxalosuccinate + NADPH + H+ (R01899, EC 1.1.1.42). Catalysed by isocitrate dehydrogenase: APA32_06250. Then: Oxalosuccinate <=> 2-Oxoglutarate + CO2 (R00268, EC 1.1.1.42). Catalysed by isocitrate dehydrogenase: APA32_06250. Alternatively: Isocitrate + NADP+ <=> 2-Oxoglutarate + CO2 + NADPH + H+ (R00267, EC 1.1.1.42). Catalysed by isocitrate dehydrogenase: APA32_06250. Alternatively: Isocitrate + NAD+ <=> 2-Oxoglutarate + CO2 + NADH + H+ (R00709, EC 1.1.1.41). Catalysed by isocitrate dehydrogenase (NAD+): APA32_10420.
4) 2-Oxoglutarate + Enzyme N6-(lipoyl)lysine => [Dihydrolipoyllysine-residue succinyltransferase] S-succinyldihydrolipoyllysine. 2-Oxoglutarate + Thiamin diphosphate <=> 3-Carboxy-1-hydroxypropyl-ThPP + CO2 (R00621, EC 1.2.4.2). Catalysed by 2-oxoglutarate dehydrogenase E1 component: APA32_07660. Then: 3-Carboxy-1-hydroxypropyl-ThPP + Enzyme N6-(lipoyl)lysine <=> [Dihydrolipoyllysine-residue succinyltransferase] S-succinyldihydrolipoyllysine + Thiamin diphosphate (R03316, EC 1.2.4.2). Catalysed by 2-oxoglutarate dehydrogenase E1 component: APA32_07660. Alternatively: 2-Oxoglutarate + Enzyme N6-(lipoyl)lysine <=> [Dihydrolipoyllysine-residue succinyltransferase] S-succinyldihydrolipoyllysine + CO2 (R01700, EC 1.2.4.2). Catalysed by 2-oxoglutarate dehydrogenase E1 component: APA32_07660.
5) [Dihydrolipoyllysine-residue succinyltransferase] S-succinyldihydrolipoyllysine <=> Succinyl-CoA + Enzyme N6-(dihydrolipoyl)lysine. Succinyl-CoA + Enzyme N6-(dihydrolipoyl)lysine <=> CoA + [Dihydrolipoyllysine-residue succinyltransferase] S-succinyldihydrolipoyllysine (R02570, EC 2.3.1.61). Catalysed by 2-oxoglutarate dehydrogenase E2 component (dihydrolipoamide succinyltransferase): APA32_07670.
6) Enzyme N6-(dihydrolipoyl)lysine <=> Enzyme N6-(lipoyl)lysine. Enzyme N6-(dihydrolipoyl)lysine + NAD+ <=> Enzyme N6-(lipoyl)lysine + NADH + H+ (R07618, EC 1.8.1.4). Catalysed by dihydrolipoyl dehydrogenase: APA32_12150, APA32_07680.
7) Succinyl-CoA <=> Succinate. Succinyl-CoA + Acetate <=> Acetyl-CoA + Succinate (R10343, EC 2.8.3.18). Catalysed by succinyl-CoA:acetate CoA-transferase: APA32_10710.
8) Succinate <=> Fumarate. Quinone + Succinate <=> Hydroquinone + Fumarate (R02164, EC 1.3.5.1). Catalysed by succinate dehydrogenase flavoprotein subunit: APA32_00330; succinate dehydrogenase iron-sulfur subunit: APA32_00340; succinate dehydrogenase cytochrome b subunit: APA32_00310; succinate dehydrogenase membrane anchor subunit: APA32_00320.
9) Fumarate <=> (S)-Malate. (S)-Malate <=> Fumarate + H2O (R01082, EC 4.2.1.2). Catalysed by fumarate hydratase, class I: APA32_24940; fumarate hydratase, class II: APA32_14580.
10) (S)-Malate => Oxaloacetate. (S)-Malate + Quinone <=> Oxaloacetate + Hydroquinone (R00361, EC 1.1.5.4). Catalysed by malate dehydrogenase (quinone): APA32_11550.

Pyruvate oxidation, pyruvate => acetyl-CoA (module M00307, complete in this genome):
1) Pyruvate + Thiamin diphosphate => 2-(alpha-Hydroxyethyl)thiamine diphosphate. Pyruvate + Thiamin diphosphate <=> 2-(alpha-Hydroxyethyl)thiamine diphosphate + CO2 (R00014, EC 1.2.4.1). Catalysed by pyruvate dehydrogenase E1 component subunit alpha: APA32_12180; pyruvate dehydrogenase E1 component subunit beta: APA32_12170.
2) 2-(alpha-Hydroxyethyl)thiamine diphosphate + Enzyme N6-(lipoyl)lysine <=> [Dihydrolipoyllysine-residue acetyltransferase] S-acetyldihydrolipoyllysine + Thiamin diphosphate (R03270, EC 1.2.4.1). Catalysed by pyruvate dehydrogenase E1 component subunit alpha: APA32_12180; pyruvate dehydrogenase E1 component subunit beta: APA32_12170.
3) [Dihydrolipoyllysine-residue acetyltransferase] S-acetyldihydrolipoyllysine <=> Acetyl-CoA + Enzyme N6-(dihydrolipoyl)lysine. Acetyl-CoA + Enzyme N6-(dihydrolipoyl)lysine <=> CoA + [Dihydrolipoyllysine-residue acetyltransferase] S-acetyldihydrolipoyllysine (R02569, EC 2.3.1.12). Catalysed by pyruvate dehydrogenase E2 component (dihydrolipoyllysine-residue acetyltransferase): APA32_12160, APA32_05960.
* Alternative to steps 1-3: Pyruvate => Acetyl-CoA. Pyruvate + CoA + NAD+ <=> Acetyl-CoA + CO2 + NADH + H+ (R00209, EC 1.2.1.104). Catalysed by pyruvate dehydrogenase E1 component subunit alpha: APA32_12180; pyruvate dehydrogenase E1 component subunit beta: APA32_12170; dihydrolipoyl dehydrogenase: APA32_12150, APA32_07680; pyruvate dehydrogenase E2 component (dihydrolipoyllysine-residue acetyltransferase): APA32_12160, APA32_05960. Alternatively: 2 Reduced ferredoxin + Acetyl-CoA + CO2 + 2 H+ <=> 2 Oxidized ferredoxin + Pyruvate + CoA (R01196, EC 1.2.7.1). Catalysed by pyruvate-ferredoxin/flavodoxin oxidoreductase: APA32_14730. Alternatively: Pyruvate + CoA + Oxidized flavodoxin <=> Acetyl-CoA + CO2 + Reduced flavodoxin (R10866, EC 1.2.8.1). Catalysed by pyruvate-ferredoxin/flavodoxin oxidoreductase: APA32_14730.
4) Enzyme N6-(dihydrolipoyl)lysine <=> Enzyme N6-(lipoyl)lysine. Reaction R07618 (APA32_12150, APA32_07680), as in step 6 of module M00009.

Compounds on the reference map, across all species:
Pyruvate; Acetyl-CoA; 2-Oxoglutarate; Oxaloacetate; Succinate; Thiamin diphosphate; Phosphoenolpyruvate; Succinyl-CoA; Fumarate; (S)-Malate; Citrate; Isocitrate; cis-Aconitate; 2-(alpha-Hydroxyethyl)thiamine diphosphate; Oxalosuccinate; 3-Carboxy-1-hydroxypropyl-ThPP; Enzyme N6-(lipoyl)lysine; Enzyme N6-(dihydrolipoyl)lysine; [Dihydrolipoyllysine-residue succinyltransferase] S-succinyldihydrolipoyllysine; [Dihydrolipoyllysine-residue acetyltransferase] S-acetyldihydrolipoyllysine

Modules complete in this genome:
* Citrate cycle, first carbon oxidation, oxaloacetate => 2-oxoglutarate (M00010)
* Citrate cycle, second carbon oxidation, 2-oxoglutarate => oxaloacetate (M00011)
* Citrate cycle (TCA cycle, Krebs cycle) (M00009)
* Pyruvate oxidation, pyruvate => acetyl-CoA (M00307)
* Methylcitrate cycle (M00982)
